Phosphatidylcholine Biosynthesis PC(20:3(5Z,8Z,11Z)/18:4(6Z,9Z,12Z,15Z)) (SMP0014661, PW015532)

Organism: Homo sapiens
Category: Metabolic

Description:
Phosphatidylcholines (PC) are a class of phospholipids that incorporate a phosphocholine headgroup into a diacylglycerol backbone. They are the most abundant phospholipid in eukaryotic cell membranes and has both structural and signalling roles. In eukaryotes, there exist two phosphatidylcholine biosynthesis pathways: the Kennedy pathway and the methylation pathway. The Kennedy pathway begins with the direct phosphorylation of free choline into phosphocholine followed by conversion into CDP-choline and subsequently phosphatidylcholine. It is the major synthesis route in animals. The methylation pathway involves the 3 successive methylations of phosphatidylethanolamine to form phosphatidylcholine. The first reaction of the Kennedy pathway involves the cytosol-localized enzyme choline/ethanolamine kinase catalyzing the conversion of choline into phosphocholine. Second, choline-phosphate cytidylyltransferase, localized to the endoplasmic reticulum membrane, catalyzes the conversion of phosphocholine to CDP-choline. Last, choline/ethanolaminephosphotransferase catalyzes phosphatidylcholine biosynthesis from CDP-choline. It requires either magnesium or manganese ions as cofactors. A parallel Kennedy pathway forms phosphatidylethanolamine from ethanolamine - the only difference being a different enzyme, ethanolamine-phosphate cytidylyltransferase, catalyzing the second step. Phosphatidylethanolamine is also synthesized from phosphatidylserine in the mitochondrial membrane by phosphatidylserine decarboxylase. Phosphatidylethanolamine funnels into the methylation pathway in which phosphatidylethanolamine N-methyltransferase (PEMT) then catalyzes three sequential N-methylation steps to convert phosphatidylethanolamine to phosphatidylcholine. PEMT uses S-adenosyl-L-methionine as a methyl donor.

Reactions and transport:
1. Ethanolamine + Adenosine triphosphate => Adenosine diphosphate + Hydrogen Ion + O-Phosphoethanolamine; catalyst: Choline kinase alpha (CHKA); EC 2.7.1.82
2. Cytidine triphosphate + O-Phosphoethanolamine => CDP-Ethanolamine + Pyrophosphate; catalyst: Ethanolamine-phosphate cytidylyltransferase (PCYT2); EC 2.7.7.14
3. CDP-Ethanolamine + DG(20:3(5Z,8Z,11Z)/18:4(6Z,9Z,12Z,15Z)/0:0) => Cytidine monophosphate + PE(20:3(5Z,8Z,11Z)/18:4(6Z,9Z,12Z,15Z)); catalyst: Choline/ethanolaminephosphotransferase 1 (CEPT1)
4. PE(20:3(5Z,8Z,11Z)/18:4(6Z,9Z,12Z,15Z)) + S-Adenosylmethionine => S-Adenosylhomocysteine + PE-NMe(20:3(5Z,8Z,11Z)/18:4(6Z,9Z,12Z,15Z)); catalyst: Phosphatidylethanolamine N-methyltransferase (PEMT)
5. PE-NMe(20:3(5Z,8Z,11Z)/18:4(6Z,9Z,12Z,15Z)) + S-Adenosylmethionine => PE-NMe2(20:3(5Z,8Z,11Z)/18:4(6Z,9Z,12Z,15Z)) + S-Adenosylhomocysteine; catalyst: Phosphatidylethanolamine N-methyltransferase (PEMT); EC 2.1.1.71
6. PE-NMe2(20:3(5Z,8Z,11Z)/18:4(6Z,9Z,12Z,15Z)) + S-Adenosylmethionine => S-Adenosylhomocysteine + PC(20:3(5Z,8Z,11Z)/18:4(6Z,9Z,12Z,15Z)); catalyst: Phosphatidylethanolamine N-methyltransferase (PEMT); EC 2.1.1.71
7. Choline + Adenosine triphosphate => Adenosine diphosphate + Phosphorylcholine; catalyst: Choline kinase alpha (CHKA)
8. Cytidine triphosphate + Phosphorylcholine => CDP-Choline + Pyrophosphate; catalyst: Choline-phosphate cytidylyltransferase A (PCYT1A); EC 2.7.7.15
9. DG(20:3(5Z,8Z,11Z)/18:4(6Z,9Z,12Z,15Z)/0:0) + CDP-Choline => Cytidine monophosphate + Hydrogen Ion + PC(20:3(5Z,8Z,11Z)/18:4(6Z,9Z,12Z,15Z)); catalyst: Choline/ethanolaminephosphotransferase 1 (CEPT1)
10. PS(20:3(5Z,8Z,11Z)/18:4(6Z,9Z,12Z,15Z)) => PE(20:3(5Z,8Z,11Z)/18:4(6Z,9Z,12Z,15Z)) + Carbon dioxide; catalyst: Phosphatidylserine decarboxylase proenzyme (PISD)

Proteins:
Phosphatidylethanolamine N-methyltransferase (PEMT, Q9UBM1); Phosphatidylserine decarboxylase proenzyme (PISD, Q9UG56); Ethanolamine-phosphate cytidylyltransferase (PCYT2, Q99447); Choline/ethanolaminephosphotransferase 1 (CEPT1, Q9Y6K0); Choline kinase alpha (CHKA, P35790); Choline-phosphate cytidylyltransferase A (PCYT1A, P49585)

Metabolites:
Adenosine diphosphate; Adenosine triphosphate; CDP-Choline; CDP-Ethanolamine; Carbon dioxide; Choline; Cytidine monophosphate; Cytidine triphosphate; DG(20:3(5Z,8Z,11Z)/18:4(6Z,9Z,12Z,15Z)/0:0); Ethanolamine; Hydrogen Ion; O-Phosphoethanolamine; PC(20:3(5Z,8Z,11Z)/18:4(6Z,9Z,12Z,15Z)); PE(20:3(5Z,8Z,11Z)/18:4(6Z,9Z,12Z,15Z)); PE-NMe(20:3(5Z,8Z,11Z)/18:4(6Z,9Z,12Z,15Z)); PE-NMe2(20:3(5Z,8Z,11Z)/18:4(6Z,9Z,12Z,15Z)); PS(20:3(5Z,8Z,11Z)/18:4(6Z,9Z,12Z,15Z)); Phosphorylcholine; Pyrophosphate; S-Adenosylhomocysteine; S-Adenosylmethionine

References:
PMID 19915674, PMID 22791820, PMID 10893425, PMID 24387990, PMID 24387991, PMID 7918629, PMID 9083101, PMID 14702039